AGORA2 Escherichia coli 2854350: Nucleotide interconversion
Organism: Escherichia coli 2854350
82 reactions and 71 genes.

reaction | equation | compartment | EC | gene rule | PMID
23PDE2: 2,3-Cyclic UMP 3-nucleotidohydrolase | 2,3-cyclic UMP(1-) + Water => 3-UMP(2-) + proton | cytosol | 3.1.4.16 | WP_001508236.1 or EC2854350_RS24470 | -
23PDE4: 2,3-Cyclic CMP 3-nucleotidohydrolase | 2,3-Cyclic CMP + Water => 3-cmp + proton | cytosol | 3.1.4.16 | EC2854350_RS24470 or WP_001508236.1 | -
23PDE7: 2,3-Cyclic AMP 3-nucleotidohydrolase | 2,3-Cyclic AMP + Water => 3-AMP(2-) + proton | cytosol | 3.1.4.16 | EC2854350_RS24470 or WP_001508236.1 | -
23PDE9: 2,3-Cyclic GMP 3-nucleotidohydrolase | 2,3-Cyclic GMP + Water => 3-GMP + proton | cytosol | 3.1.4.16 | EC2854350_RS24470 or WP_001508236.1 | -
ADK1: Adenylate Kinase | AMP + ATP <=> 2 ADP | cytosol | 2.7.4.3 | 1125636.3.695_17.peg | -
ADK2: adenylate kinase (Inorganic triphosphate) | AMP + triphosphate(5-) <=> ADP + Diphosphate | cytosol | 2.7.4.3 | WP_001345715.1 or EC2854350_RS03680 | -
ADK3: Adentylate Kinase (GTP) | AMP + GTP <=> ADP + GDP | cytosol | 2.7.4.10, 2.7.4.4 | 1125636.3.695_17.peg | -
ADNCYC: Adenylate Cyclase | ATP => 3,5-cyclic AMP(1-) + Diphosphate | cytosol | 4.6.1.1 | (WP_001508117.1 or EC2854350_RS22325 or EC2854350_RS18585) or (EC2854350_RS18585 or EC2854350_RS22325 or WP_001508117.1) | -
PDE1: 3, 5-Cyclic-Nucleotide Phosphodiesterase | 3,5-cyclic AMP(1-) + Water => AMP + proton | cytosol | 3.1.4.17, 3.1.4.53 | EC2854350_RS18475 | -
ADPRDP: ADPribose Diphosphatase | ADPribose + Water => AMP + 2 proton + alpha-D-Ribose 5-phosphate | cytosol | 3.6.1.13 | EC2854350_RS18485 | -
AMPN: AMP nucleosidase | AMP + Water => Adenine + alpha-D-Ribose 5-phosphate | cytosol | 3.2.2.4 | WP_001060244.1 or EC2854350_RS12780 | -
ADD: adenine deaminase | Adenine + Water + proton => Hypoxanthine + Ammonium | cytosol | 3.5.4.2 | WP_001508078.1 or EC2854350_RS21575 | -
HXAND: hypoxanthine dehydrogenase | Water + Hypoxanthine + Nicotinamide adenine dinucleotide => proton + Nicotinamide adenine dinucleotide - reduced + Xanthine | cytosol | 1.17.1.4 | EC2854350_RS02675 or EC2854350_RS17525 or EC2854350_RS17530 or EC2854350_RS17535 | -
PUNP7: Purine-Nucleoside Phosphorylase (Xanthosine) | hydrogenphosphate + xanthosine <=> alpha-D-Ribose 1-phosphate + Xanthine | cytosol | 2.4.2.-, 2.4.2.1 | EC2854350_RS25685 or WP_000224879.1 | -
PUNP1: Purine-Nucleoside Phosphorylase (Adenosine) | Adenosine + hydrogenphosphate <=> Adenine + alpha-D-Ribose 1-phosphate | cytosol | 2.4.2.1 | EC2854350_RS25685 or WP_000224879.1 | -
AP4AH: Ap4A hydrolase | P(1),P(4)-bis(5-adenosyl) tetraphosphate(4-) + Water => 2 ADP + 2 proton | cytosol | 3.6.1.41 | EC2854350_RS01865 | -
BPNT: 3, 5-Bisphosphate Nucleotidase | Water + adenosine 3,5-bismonophosphate(4-) => AMP + hydrogenphosphate | cytosol | 3.1.3.7, 3.1.3.97 | EC2854350_RS24475 or WP_001241872.1 | -
CNNH: 3,5-Cyclic-nucleotide 5-nucleotidohydrolase | 3,5-Cyclic nucleotide + Water <=> Nucleoside 5-phosphate | cytosol | - | EC2854350_RS18475 | -
CYTDK1: ATPcytidine 5-Phosphotransferase | ATP + Cytidine => ADP + CMP + proton | cytosol | 2.7.1.213, 2.7.1.48 | EC2854350_RS13160 or WP_001295424.1 or (EC2854350_RS17135 or WP_000808376.1) | -
CYTDK2: cytidine kinase (GTP) | Cytidine + GTP => CMP + GDP + proton | cytosol | 2.7.1.213, 2.7.1.48 | EC2854350_RS13160 or WP_001295424.1 or (EC2854350_RS17135 or WP_000808376.1) | -
CYTK1: Cytidylate Kinase (CMP) | ATP + CMP <=> ADP + CDP | cytosol | 2.7.4.14, 2.7.4.25 | WP_000125016.1 or EC2854350_RS06930 | -
ADK5: adenylate kinase (CTP) | AMP + CTP <=> ADP + CDP | cytosol | - | 1125636.3.695_17.peg | -
NDPK3: Nucleoside-Diphosphate Kinase (ATP:CDP) | ATP + CDP <=> ADP + CTP | cytosol | 2.7.4.6 | EC2854350_RS15585 or WP_000963837.1 | -
DCTPD2: dCTP deaminase | CTP + Water + proton => Ammonium + UTP | cytosol | 3.5.4.13 | EC2854350_RS13155 or WP_001234767.1 | -
CTPS1: CTP Synthase (NH3) | ATP + Ammonium + UTP => ADP + CTP + 2 proton + hydrogenphosphate | cytosol | 6.3.4.2 | EC2854350_RS17015 or (EC2854350_RS19195 or WP_000207685.1) | -
CYTDK4: UTPcytidine 5-phosphotransferase | Cytidine + UTP => CMP + proton + UDP | cytosol | 2.7.1.48 | EC2854350_RS13160 or WP_001295424.1 or (WP_000808376.1 or EC2854350_RS17135) | -
NDPK2: Nucleoside-Diphosphate Kinase (ATP:UDP) | ATP + UDP <=> ADP + UTP | cytosol | 2.7.4.6 | 1125636.3.3005_16.peg | -
UTPATPT: Uridine triphosphate:AMP phosphotransferase | AMP + UTP <=> ADP + UDP | cytosol | 2.7.4.10 | 1125636.3.695_17.peg | -
RNDR3: Ribonucleoside-Diphosphate Reductase (CDP) | CDP + Reduced thioredoxin => dCDP + Water + Oxidized thioredoxin | cytosol | 1.17.4.1 | EC2854350_RS14060 or (EC2854350_RS16485 and EC2854350_RS16475 and EC2854350_RS16480) or EC2854350_RS14055 | -
ADK8: adenylate kinase (dCTP) | AMP + dCTP <=> ADP + dCDP | cytosol | - | 1125636.3.695_17.peg | -
CYTK2: Cytidylate Kinase (dCMP) | ATP + dCMP <=> ADP + dCDP | cytosol | 2.7.4.13, 2.7.4.14, 2.7.4.25 | EC2854350_RS06930 or WP_000125016.1 | -
NDPK7: Nucleoside-Diphosphate Kinase (ATP:dCDP) | ATP + dCDP <=> ADP + dCTP | cytosol | 2.7.4.6 | EC2854350_RS15585 or WP_000963837.1 | -
DCTPD: dCTP deaminase | dCTP + Water + proton => dUTP + Ammonium | cytosol | 3.5.4.13 | EC2854350_RS13155 or WP_001234767.1 | -
ADK11: adenylate kinase (dUTP) | AMP + dUTP <=> ADP + dUDP | cytosol | - | 1125636.3.695_17.peg | -
NDPK6: Nucleoside-Diphosphate Kinase (ATP:dUDP) | ATP + dUDP <=> ADP + dUTP | cytosol | 2.7.4.6 | EC2854350_RS15585 or WP_000963837.1 | -
URIDK3: ATP:dUMP Phosphotransferase | ATP + dUMP <=> ADP + dUDP | cytosol | 3.2.1.18 | WP_001295237.1 or EC2854350_RS23830 or EC2854350_RS21470 | -
DGK1: Deoxyguanylate Kinase (dGMP:ATP) | ATP + dGMP <=> ADP + dGDP | cytosol | 2.7.4.12, 2.7.4.13, 2.7.4.8 | (EC2854350_RS23830 or EC2854350_RS21470 or WP_001295237.1) or (WP_001295237.1 or EC2854350_RS21470 or EC2854350_RS23830) | -
ADK9: adenylate kinase (dGTP) | AMP + dGTP <=> ADP + dGDP | cytosol | - | 1125636.3.695_17.peg | -
NDPK5: Nucleoside-Diphosphate Kinase (ATP:dGDP) | ATP + dGDP <=> ADP + dGTP | cytosol | 2.7.4.6 | EC2854350_RS15585 or WP_000963837.1 | -
DURIK1: Deoxyuridine Kinase (ATP:Deoxyuridine) | ATP + Deoxyuridine => ADP + dUMP + proton | cytosol | 2.7.1.145, 2.7.1.21 | EC2854350_RS08905 or WP_000068079.1 | -
TMDS: Thymidylate Synthase | dUMP + 5,10-Methylenetetrahydrofolate => 7,8-Dihydrofolate + dTMP | cytosol | 2.1.1.45 | 1125636.3.3337_20.peg | -
DTMPK: DTMP Kinase | ATP + dTMP => ADP + dTDP | cytosol | 2.7.4.12, 2.7.4.13, 2.7.4.9 | EC2854350_RS07925 or WP_001257000.1 | -
ADK10: adenylate kinase (dTTP) | AMP + dTTP <=> ADP + dTDP | cytosol | - | 1125636.3.695_17.peg | -
NDPK4: Nucleoside-Diphosphate Kinase (ATP:dTDP) | ATP + dTDP <=> ADP + dTTP | cytosol | 2.7.4.6 | EC2854350_RS15585 or WP_000963837.1 | -
DURIPP: Deoxyuridine Phosphorylase | Deoxyuridine + hydrogenphosphate <=> 2-Deoxy-D-ribose 1-phosphate + uracil | cytosol | 2.4.2.1, 2.4.2.2, 2.4.2.3, 2.4.2.4 | EC2854350_RS25685 or WP_000224879.1 | -
GTPDPDP: guanosine-5-triphosphate,3-diphosphate diphosphatase | Guanosine 3-diphosphate 5-triphosphate + Water => proton + hydrogenphosphate + Guanosine 3,5-bis(diphosphate) | cytosol | 3.6.1.40 | EC2854350_RS22180 or WP_001508113.1 | -
PPGPPDP: guanosine-3,5-bis(diphosphate) 3-diphosphatase | Water + Guanosine 3,5-bis(diphosphate) => GDP + Diphosphate | cytosol | 3.1.7.2 | EC2854350_RS21480 or EC2854350_RS17035 | -
INSH: Inosine hydrolase | Water + Inosine => Hypoxanthine + D-ribose | cytosol | 3.2.2.8 | EC2854350_RS01740 or EC2854350_RS13650 | -
NDPK1: Nucleoside-Diphosphate Kinase (ATP:GDP) | ATP + GDP <=> ADP + GTP | cytosol | 2.7.4.6 | EC2854350_RS15585 or WP_000963837.1 | -
NDPK10: Nucleoside-Diphosphate Kinase (ATP:DIDP) | ATP + dIDP <=> ADP + dITP(4-) | cytosol | 2.7.4.6 | WP_000963837.1 | -
NPPH: ATP:nucleoside-phosphate phosphotransferase | ATP + Nucleoside phosphate <=> ADP + Nucleoside diphosphate | cytosol | - | EC2854350_RS23830 or EC2854350_RS21470 or WP_001295237.1 | -
NTD6: 5-Nucleotidase (dAMP) | dAMP(2-) + Water => 2-deoxyadenosine + hydrogenphosphate | cytosol | 3.1.3.5, 3.1.3.89 | EC2854350_RS03710 | -
DADA: Deoxyadenosine Deaminase | 2-deoxyadenosine + Water + proton => Deoxyinosine + Ammonium | cytosol | 3.5.4.4 | EC2854350_RS01280 or WP_000567490.1 | -
NTD7: 5-Nucleotidase (AMP) | AMP + Water => Adenosine + hydrogenphosphate | cytosol | 3.1.3.5 | EC2854350_RS03710 | -
ADNK1: Adenosine Kinase | Adenosine + ATP => ADP + AMP + proton | cytosol | 2.7.1.20, 2.7.1.74 | EC2854350_RS02130 or WP_001506866.1 | -
NTD8: 5-Nucleotidase (dGMP) | dGMP + Water => Deoxyguanosine + hydrogenphosphate | cytosol | 3.1.3.5, 3.1.3.89 | EC2854350_RS03710 | -
PDE4: 3, 5-Cyclic-Nucleotide Phosphodiesterase | 3,5-cyclic GMP(1-) + Water => GMP + proton | cytosol | 3.1.4.17, 3.1.4.35 | EC2854350_RS18475 | -
GK1: Guanylate Kinase (GMP:ATP) | ATP + GMP <=> ADP + GDP | cytosol | 2.7.4.8 | (EC2854350_RS23830 or EC2854350_RS21470 or WP_001295237.1) or (WP_001295237.1 or EC2854350_RS23830 or EC2854350_RS21470) | -
GK2: guanylate kinase (GMPdATP) | dATP + GMP <=> dADP + GDP | cytosol | 2.7.4.8 | WP_001295237.1 or EC2854350_RS23830 or EC2854350_RS21470 | -
ADK7: adenylate kinase (dATP) | AMP + dATP <=> ADP + dADP | cytosol | - | 1125636.3.695_17.peg | -
NDPK8: Nucleoside-Diphosphate Kinase (ATP:dADP) | ATP + dADP <=> ADP + dATP | cytosol | 2.7.4.6 | EC2854350_RS15585 or WP_000963837.1 | -
r0345: ATP:AMP Phosphotransferase Ec:2.7.4.11 | ATP + dAMP(2-) <=> ADP + dADP | cytosol | 2.7.4.11 | EC2854350_RS03680 or WP_001345715.1 | -
GMPR: GMP Reductase | GMP + 2 proton + Nicotinamide adenine dinucleotide phosphate - reduced => IMP + Nicotinamide adenine dinucleotide phosphate + Ammonium | cytosol | 1.7.1.7 | 1125636.3.379.peg | -
ADSS: Adenylosuccinate Synthase | L-aspartate + GTP + IMP => N6-(1,2-Dicarboxyethyl)-AMP + GDP + 2 proton + hydrogenphosphate | cytosol | 6.3.4.4 | 1125636.3.4725.peg | -
IMPD: IMP Dehydrogenase | Water + IMP + Nicotinamide adenine dinucleotide => proton + Nicotinamide adenine dinucleotide - reduced + Xanthosine 5-phosphate | cytosol | 1.1.1.205 | 1125636.3.2994_19.peg | -
GMPS2: GMP Synthase | ATP + L-glutamine + Water + Xanthosine 5-phosphate => AMP + L-glutamate + GMP + 2 proton + Diphosphate | cytosol | 6.3.5.2 | 1125636.3.2995_17.peg | -
NTD9: 5-Nucleotidase (GMP) | GMP + Water => Guanosine + hydrogenphosphate | cytosol | 3.1.3.5 | EC2854350_RS03710 | -
GNNUC: Guanosine ribohydrolase | Guanosine + Water => Guanine + D-ribose | cytosol | 3.2.2.1 | EC2854350_RS01740 or EC2854350_RS13650 | -
GSNK: guanosine kinase | ATP + Guanosine => ADP + GMP + proton | cytosol | 2.7.1.73 | EC2854350_RS03695 | -
r1384: Guanosine Aminohydrolase | Guanosine + Water + proton <=> Ammonium + xanthosine | cytosol | 3.5.4.15 | EC2854350_RS12965 | -
XTSNH: Xanthosine hydrolase | Water + xanthosine => D-ribose + Xanthine | cytosol | 3.2.2.8 | EC2854350_RS13650 or EC2854350_RS01740 | -
NTD10: 5-Nucleotidase (XMP) | Water + Xanthosine 5-phosphate => hydrogenphosphate + xanthosine | cytosol | 3.1.3.5 | EC2854350_RS03710 | -
RNDR1: Ribonucleoside-Diphosphate Reductase (ADP) | ADP + Reduced thioredoxin => dADP + Water + Oxidized thioredoxin | cytosol | 1.17.4.1 | EC2854350_RS14060 or (EC2854350_RS16480 and EC2854350_RS16485 and EC2854350_RS16475) or EC2854350_RS14055 | -
RNDR2: Ribonucleoside-Diphosphate Reductase (GDP) | GDP + Reduced thioredoxin => dGDP + Water + Oxidized thioredoxin | cytosol | 1.17.4.1 | EC2854350_RS14060 or (EC2854350_RS16480 and EC2854350_RS16485 and EC2854350_RS16475) or EC2854350_RS14055 | -
RNDR4: Ribonucleoside-Diphosphate Reductase (UDP) | Reduced thioredoxin + UDP => dUDP + Water + Oxidized thioredoxin | cytosol | 1.17.4.1 | EC2854350_RS14060 or (EC2854350_RS16485 and EC2854350_RS16475 and EC2854350_RS16480) or EC2854350_RS14055 | -
SADT: Sulfate Adenylyltransferase | ATP + proton + sulfate => 5-adenylyl sulfate(2-) + Diphosphate | cytosol | 2.7.7.4 | 1125636.3.3257_9.peg or 1125636.3.3258_10.peg | -
ADSK: Adenylyl-Sulfate Kinase | 5-adenylyl sulfate(2-) + ATP => ADP + proton + Phosphoadenosine phosphosulfate | cytosol | 2.7.1.25 | 1125636.3.3255.peg or 1125636.3.3256.peg | -
BPNT2: 3, 5-Bisphosphate Nucleotidase (Paps) | Water + Phosphoadenosine phosphosulfate => 5-adenylyl sulfate(2-) + hydrogenphosphate | cytosol | 3.1.3.7 | WP_001241872.1 | -
TMDK1: Thymidine Kinase (ATP:Thymidine) | ATP + Thymidine => ADP + dTMP + proton | cytosol | 2.7.1.145, 2.7.1.21 | WP_000068079.1 or EC2854350_RS08905 | -
UMPK: UMP Kinase | ATP + UMP <=> ADP + UDP | cytosol | 2.7.4.14, 2.7.4.22, 2.7.4.4 | (EC2854350_RS03680 or WP_001345715.1) or (WP_001295237.1 or EC2854350_RS23830 or EC2854350_RS21470) | -
CYTDK3: ITPcytidine 5-phosphotransferase | Cytidine + ITP(3-) => CMP + proton + IDP(3-) | cytosol | 2.7.4.14 | (EC2854350_RS06930 or WP_000125016.1) or (EC2854350_RS17135 or WP_000808376.1) | -
NDPK9: Nucleoside-Diphosphate Kinase (ATP:IDP) | ATP + IDP(3-) <=> ADP + ITP(3-) | cytosol | 2.7.4.6 | EC2854350_RS15585 or WP_000963837.1 | -

Genes: WP_001508236.1, EC2854350_RS24470, WP_001508078.1, EC2854350_RS21575, 1125636.3.695_17.peg, WP_001345715.1, EC2854350_RS03680, WP_001508117.1, EC2854350_RS22325, EC2854350_RS18585, EC2854350_RS02130, WP_001506866.1, EC2854350_RS18485, 1125636.3.3255.peg, 1125636.3.3256.peg, 1125636.3.4725.peg, WP_001060244.1, EC2854350_RS12780, EC2854350_RS01865, EC2854350_RS24475, WP_001241872.1, EC2854350_RS18475, EC2854350_RS17015, EC2854350_RS19195, WP_000207685.1, EC2854350_RS13160, WP_001295424.1, EC2854350_RS17135, WP_000808376.1, EC2854350_RS06930, WP_000125016.1, EC2854350_RS01280, WP_000567490.1, EC2854350_RS13155, WP_001234767.1, EC2854350_RS23830, EC2854350_RS21470, WP_001295237.1, EC2854350_RS07925, WP_001257000.1, EC2854350_RS08905, WP_000068079.1, EC2854350_RS25685, WP_000224879.1, 1125636.3.379.peg, 1125636.3.2995_17.peg, EC2854350_RS01740, EC2854350_RS13650, EC2854350_RS03695, EC2854350_RS22180, WP_001508113.1, EC2854350_RS02675, EC2854350_RS17525, EC2854350_RS17530, EC2854350_RS17535, 1125636.3.2994_19.peg, EC2854350_RS15585, WP_000963837.1, 1125636.3.3005_16.peg, EC2854350_RS03710, EC2854350_RS21480, EC2854350_RS17035, EC2854350_RS14060, EC2854350_RS16480, EC2854350_RS16485, EC2854350_RS16475, EC2854350_RS14055, 1125636.3.3257_9.peg, 1125636.3.3258_10.peg, 1125636.3.3337_20.peg, EC2854350_RS12965